ARA (lmarmiesse/TIMViz): hydroxycinnamic acid tyramine amides biosynthesis
Organism: Arabidopsis thaliana
5 reactions and 7 genes.

reaction | equation | compartment | EC | gene rule | PMID
RXN_8713: RXN-8713 | (E)-cinnamoyl-CoA + tyramine → H+ + CoA + cinnamoyltyramine | cytosol | 2.3.1.110 | NATA1 [AT2G39030] or AT2G39020 | -
TYROSINE_DECARBOXYLASE_RXN: TYROSINE-DECARBOXYLASE-RXN | H+ + L-tyrosine → tyramine + CO2 | cytosol | 4.1.1.25 | AAS [AT2G20340] or GQT-385 or GQT-384 or GQT-383 or TYRDC [AT4G28680] | -
RXN_8714: RXN-8714 | tyramine + sinapoyl-CoA → H+ + CoA + sinapoyltyramine | cytosol | 2.3.1.110 | NATA1 [AT2G39030] or AT2G39020 | -
RXN_8715: RXN-8715 | tyramine + 4-coumaroyl-CoA → H+ + CoA + p-coumaroyltyramine | cytosol | 2.3.1.110 | NATA1 [AT2G39030] or AT2G39020 | -
TYRAMINE_N_FERULOYLTRANSFERASE_RXN: TYRAMINE-N-FERULOYLTRANSFERASE-RXN | feruloyl-CoA + tyramine → H+ + CoA + N-feruloyltyramine | cytosol | 2.3.1.110 | NATA1 [AT2G39030] or AT2G39020 or NATA1 [AT2G39030] or AT2G39020 | -